NT5074 (franciscozorrilla/melanie_screen_GEMs): Pyrimidine metabolism
Organism: an organism or community that the file does not name
3 reactions and 3 genes.
The model file names no subsystems; reactions are grouped by the subsystem or pathway that their identifiers have in BiGG, VMH, KEGG or MetaCyc, so a group may be only a fragment of its pathway.

- DCMP + H+ + H2O <=> DUMP + Ammonium in the cytosol. DCMP deaminase (EC 3.5.4.12), encoded by NZ_CP050956_1_2728.
- Cytidine + ITP => CMP + H+ + IDP in the cytosol. ITP:cytidine 5'-phosphotransferase (EC 2.7.1.48), encoded by NZ_CP050956_1_3313.
- ITP + Uridine => H+ + IDP + UMP in the cytosol. Uridine kinase (ITP:Uridine) (EC 2.7.1.48), encoded by NZ_CP050956_1_1636 or NZ_CP050956_1_3313.